indole-3-acetate biosynthesis VI (bacteria) in an organism or community that the file does not name
Subsystem of BA (cumbof/muODE), a genome-scale metabolic model of an organism or community that the file does not name. It holds 9 reactions and 2 genes.

1. L-Aspartate:2-oxoglutarate aminotransferase (rxn00260_c0), EC 2.6.1.1, 2.6.1.57, 2.6.1.27
   2-Oxoglutarate + L-Aspartate ⇌ L-Glutamate + Oxaloacetate  (cytosol)
   Genes: AP009256_1_205 or AP009256_1_254

2. L-Tryptophan:2-oxoglutarate aminotransferase (rxn00483_c0), EC 2.6.1.1, 2.6.1.57, 2.6.1.27
   2-Oxoglutarate + L-Tryptophan ⇌ L-Glutamate + Indolepyruvate  (cytosol)
   Genes: AP009256_1_205 or AP009256_1_254

3. L-Phenylalanine:2-oxoglutarate aminotransferase (rxn00493_c0), EC 2.6.1.1, 2.6.1.57, 2.6.1.27
   2-Oxoglutarate + L-Phenylalanine ⇌ L-Glutamate + Phenylpyruvate  (cytosol)
   Genes: AP009256_1_205 or AP009256_1_254

4. L-Tyrosine:2-oxoglutarate aminotransferase (rxn00527_c0), EC 2.6.1.1, 2.6.1.57, 2.6.1.27
   2-Oxoglutarate + L-Tyrosine ⇌ L-Glutamate + p-hydroxyphenylpyruvate  (cytosol)
   Genes: AP009256_1_205 or AP009256_1_254

5. L-Cysteine:2-oxoglutarate aminotransferase (rxn00647_c0), EC 2.6.1.1, 2.6.1.57, 2.6.1.27
   2-Oxoglutarate + L-Cysteine ⇌ L-Glutamate + Mercaptopyruvate  (cytosol)
   Genes: AP009256_1_205 or AP009256_1_254

6. L-Cysteate:2-oxoglutarate aminotransferase (rxn01757_c0), EC 2.6.1.1, 2.6.1.57, 2.6.1.27
   2-Oxoglutarate + L-Cysteate ⇌ L-Glutamate + 3-Sulfopyruvate  (cytosol)
   Genes: AP009256_1_205 or AP009256_1_254

7. 3-Sulfino-L-alanine:2-oxoglutarate aminotransferase (rxn01906_c0), EC 2.6.1.1, 2.6.1.57, 2.6.1.27
   2-Oxoglutarate + 3-Sulfinoalanine ⇌ L-Glutamate + 3-Sulfinopyruvate  (cytosol)
   Genes: AP009256_1_205 or AP009256_1_254

8. 5-Hydroxy-L-tryptophan:2-oxoglutarate aminotransferase (rxn01947_c0), EC 2.6.1.1, 2.6.1.57, 2.6.1.27
   2-Oxoglutarate + 5-Hydroxy-L-tryptophan ⇌ L-Glutamate + 5-Hydroxyindolepyruvate  (cytosol)
   Genes: AP009256_1_205 or AP009256_1_254

9. L-erythro-4-Hydroxyglutamate:2-oxoglutarate aminotransferase (rxn15507_c0), EC 2.6.1.1, 2.6.1.57, 2.6.1.27
   2-Oxoglutarate + (2S,4R)-2-amino-4-hydroxypentanedioate ⇌ L-Glutamate + (2R)-2-hydroxy-4-oxopentanedioate  (cytosol)
   Genes: AP009256_1_205 or AP009256_1_254

Genes: AP009256_1_205, AP009256_1_254